Peptidoglycan Biosynthesis in Thermotoga maritima MSB8
Subsystem of Result_T_maritima_iTZ479 (ankueken/SCC), a genome-scale metabolic model of Thermotoga maritima MSB8. It holds 13 reactions and 9 genes.

1. D-alanine-D-alanine ligase (reversible), EC 6.3.2.4
   2 D-Alanine + ATP → ADP + D-Alanyl-D-alanine + H+ + Phosphate  (cytosol)
   Genes: TM_0259

2. D-alanine-D-alanine ligase (reversible), EC 6.3.2.4
   ADP + D-Alanyl-D-alanine + H+ + Phosphate → 2 D-Alanine + ATP  (cytosol)
   Genes: TM_0259

3. UDP-N-acetylmuramoyl-L-alanyl-D-glutamyl-L-lysyl-D-alanyl-D-alanine synthetase (gamma-glutamate), EC 6.3.2.10
   D-Alanyl-D-alanine + ATP + UDP-N-acetylmuramoyl-L-alanyl-gamma-D-glutamyl-L-lysine → ADP + Phosphate + UDP-N-acetylmuramoyl-L-alanyl-gamma-D-glutamyl-L-lysyl-D-alanyl-D-alanine  (cytosol)
   Genes: TM_0236

4. phospho-N-acetylmuramoyl-pentapeptide-transferase (gamma-glutamate), EC 2.7.8.13
   UDP-N-acetylmuramoyl-L-alanyl-gamma-D-glutamyl-L-lysyl-D-alanyl-D-alanine + Undecaprenyl phosphate → Undecaprenyl-diphospho-N-acetylmuramoyl-L-alanyl-gamma-D-glutamyl-L-lysyl-D-alanyl-D-alanine + UMP  (cytosol)
   Genes: TM_0235

5. UDP-N-acetylglucosamine-N-acetylmuramyl-(pentapeptide)pyrophosphoryl-undecaprenol N-acetylglucosamine transferase, EC 2.4.1.227
   Undecaprenyl-diphospho-N-acetylmuramoyl-L-alanyl-gamma-D-glutamyl-L-lysyl-D-alanyl-D-alanine + UDP-N-acetyl-D-glucosamine → H+ + Undecaprenyl-diphospho-N-acetylmuramoyl-(N-acetylglucosamine)-L-alanyl-gamma-D-glutamyl-L-lysyl-D-alanyl-D-alanine + UDP  (cytosol)
   Genes: TM_0232

6. Peptidoglycan subunit synthesis
   Undecaprenyl-diphospho-N-acetylmuramoyl-(N-acetylglucosamine)-L-alanyl-gamma-D-glutamyl-L-lysyl-D-alanyl-D-alanine → H+ + Peptidoglycan subunit of Thermotoga maritima + Undecaprenyl diphosphate  (cytosol)

7. undecaprenyl-diphosphatase
   H2O + Undecaprenyl diphosphate → H+ + Phosphate + Undecaprenyl phosphate  (cytosol)

8. UDP-N-acetylmuramoyl-L-alanyl-D-glutamyl-L-lysine synthetase (gamma-glutamate), EC 6.3.2.7
   ATP + L-Lysine + UDP-N-acetylmuramoyl-L-alanyl-D-glutamate → ADP + H+ + Phosphate + UDP-N-acetylmuramoyl-L-alanyl-gamma-D-glutamyl-L-lysine  (cytosol)
   Genes: TM_0237

9. UDP-N-acetylglucosamine 1-carboxyvinyltransferase reversible, EC 2.5.1.7
   Phosphoenolpyruvate + UDP-N-acetyl-D-glucosamine → Phosphate + UDP-N-acetyl-3-O-(1-carboxyvinyl)-D-glucosamine  (cytosol)
   Genes: TM_0108

10. UDP-N-acetylglucosamine 1-carboxyvinyltransferase reversible, EC 2.5.1.7
   Phosphate + UDP-N-acetyl-3-O-(1-carboxyvinyl)-D-glucosamine → Phosphoenolpyruvate + UDP-N-acetyl-D-glucosamine  (cytosol)
   Genes: TM_0108

11. UDP-N-acetylenolpyruvoylglucosamine reductase, EC 1.3.1.98
   H+ + NADPH + UDP-N-acetyl-3-O-(1-carboxyvinyl)-D-glucosamine → NADP+ + UDP-N-acetylmuramate  (cytosol)
   Genes: TM_1714

12. UDP-N-acetylmuramoyl-L-alanine synthetase, EC 6.3.2.8
   L-Alanine + ATP + UDP-N-acetylmuramate → ADP + H+ + Phosphate + UDP-N-acetylmuramoyl-L-alanine  (cytosol)
   Genes: TM_0231

13. UDP-N-acetylmuramoyl-L-alanyl-D-glutamate synthetase, EC 6.3.2.9
   ATP + D-Glutamate + UDP-N-acetylmuramoyl-L-alanine → ADP + H+ + Phosphate + UDP-N-acetylmuramoyl-L-alanyl-D-glutamate  (cytosol)
   Genes: TM_0234

Genes: TM_0259, TM_0235, TM_0237, TM_0108, TM_0232, TM_0234, TM_0231, TM_1714, TM_0236